Cell Envelope Biosynthesis, Lipid A Biosynthesis in Pseudomonas putida KT2440
Subsystem of cdm-EX_zn2_e1-no_metals_zincContext_Model (extrevaro/e-merlin), a genome-scale metabolic model of Pseudomonas putida KT2440. It holds 13 reactions and 14 genes.
The model file names no subsystems; reactions are grouped by the subsystem or pathway that their identifiers have in BiGG, VMH, KEGG or MetaCyc, so a group may be only a fragment of its pathway.

- (R)-3-Hydroxydecanoyl-[acyl-carrier protein] + UDP-N-acetyl-D-glucosamine <=> Acyl carrier protein + UDP 3 O 3 hydroxydecanoyl N acetylglucosamine in the cytosol. UDP N acetylglucosamine acyltransferase  hydroxydecanoyl, encoded by PP_1603 and PP_1915.
- H2O + UDP 3 O 3 hydroxydecanoyl N acetylglucosamine => Acetate + UDP 3 O 3 hydroxydecanoyl D glucosamine in the cytosol. UDP 3 O acetylglucosamine deacetylase  hydroxydecanoil, encoded by PP_1343.
- (R)-3-Hydroxydodecanoyl-[acyl-carrier protein] + UDP 3 O 3 hydroxydecanoyl D glucosamine => Acyl carrier protein + H+ + UDP 2 3 3 hydroxydode decanoyl glucosamine in the cytosol. UDP 3 O  3 hydroxymyristoyl glucosamine acyltransferase, encoded by PP_1601.
- 2 3 3 hydroxydode decanoyl beta D glucosaminyl 1 phosphate + UDP 2 3 3 hydroxydode decanoyl glucosamine => H+ + Lipid A Disaccharide dode and decanoyl + UDP C9H11N2O12P2 in the cytosol. Lipid A disaccaride synthase, encoded by PP_1604.
- ATP C10H12N5O13P3 + Lipid A Disaccharide dode and decanoyl => ADP C10H12N5O10P2 + H+ + Lipid IV A pseudomonas 2 3 2 3 Bis beta hydroxydeca dodecayl D glucosaminyl 1 6 beta D glucosamine 1 4 bisphosphate in the cytosol. Tetraacyldisaccharide 4 kinase, encoded by PP_1900.
- CMP-3-deoxy-D-manno-octulosonate + Lipid IV A pseudomonas 2 3 2 3 Bis beta hydroxydeca dodecayl D glucosaminyl 1 6 beta D glucosamine 1 4 bisphosphate => CMP C9H12N3O8P + H+ + KDO lipid IV A pseudomonas in the cytosol. 3 deoxy D manno octulosonic acid transferase, encoded by PP_4928.
- CMP-3-deoxy-D-manno-octulosonate + KDO lipid IV A pseudomonas => CMP C9H12N3O8P + H+ + KDO 2 lipid IV A pseudomonas in the cytosol. 3 deoxy D manno octulosonic acid transferase, encoded by PP_4928.
- Dodecanoyl-ACP (n-C12:0ACP) + KDO 2 lipid IV A pseudomonas => Acyl carrier protein + KDO 2 lipid IV A kt with laurate in the cytosol. Endotoxin Synthesis  lauroyl transferase, encoded by PP_0063 or PP_1735.
- Dodecanoyl-ACP (n-C12:0ACP) + KDO 2 lipid IV A kt with laurate => Acyl carrier protein + KDO 2 lipid A in the cytosol. Endotoxin Synthesis  myristoyl transferase, encoded by PP_0063 or PP_1735.
- 2 2-Oxoglutarate + KDO 2 lipid A + 2 O2 => 2 CO2 + KDO 2 lipid A hydroxilated + 2 Succinate in the cytosol. Kdo 2  hexa acyl lipid A hydroxylase, encoded by PP_2423 or PP_4570.
- ADP-L-glycero-D-manno-heptose + KDO 2 lipid A hydroxilated => ADP C10H12N5O10P2 + H+ + Heptosyl kdo2 lipidA from pseudomonas in the cytosol. Heptosyltransferase I  LPS core synthesis, encoded by PP_0342.
- ADP-L-glycero-D-manno-heptose + Heptosyl kdo2 lipidA from pseudomonas => ADP C10H12N5O10P2 + H+ + Heptosyl heptosyl kdo2 lipidA from pseudomonas in the cytosol. Heptosyltransferase II  LPS core synthesis, encoded by PP_0341.
- H2O + UDP 2 3 3 hydroxydode decanoyl glucosamine => 2 H+ + 2 3 3 hydroxydode decanoyl beta D glucosaminyl 1 phosphate + UMP C9H11N2O9P in the cytosol. UDP sugar hydrolase pseudomonas specific, encoded by PP_2902.